One subsystem of BiGGr 562_64249, a genome-scale metabolic model of Escherichia coli (genome 562.64249): 49 reactions and 92 genes.
The model file names no subsystems; reactions are grouped by the subsystem or pathway that their identifiers have in BiGG, VMH, KEGG or MetaCyc, so a group may be only a fragment of its pathway.

1. glycerol-3-phosphate dehydrogenase (ubiquinone-8)
   sn-glycerol 3-phosphate(2-) + ubiquinone-8 => glycerone phosphate(2-) + ubiquinol-8  (cytosol)
   Genes: (PAGKAEPF_01736 and PAGKAEPF_01735 and PAGKAEPF_01734) or PAGKAEPF_02942
   Rhea 28751

2. gamma-butyrobetainyl-CoA: carnitine CoA transferase, EC 2.8.3.21
   gamma-butyrobetainyl-CoA(3-) + (R)-carnitine <=> (R)-carnitinyl-CoA(3-) + 4-(trimethylammonio)butanoate  (cytosol)
   Genes: PAGKAEPF_03998
   Rhea 28418

3. crotonobetainyl-CoA: carnitine CoA transferase, EC 2.8.3.21
   (R)-carnitine + (E)-4-(trimethylammonio)but-2-enoyl-CoA(3-) <=> (R)-carnitinyl-CoA(3-) + (E)-4-(trimethylammonio)but-2-enoate  (cytosol)
   Genes: PAGKAEPF_03998
   Rhea 28526

4. Carnityl-CoA dehydratse, EC 4.2.1.149
   (R)-carnitinyl-CoA(3-) <=> (E)-4-(trimethylammonio)but-2-enoyl-CoA(3-) + H2O  (cytosol)
   Genes: PAGKAEPF_03996
   Rhea 28338

5. carnitine-CoA racemase, EC 5.1.1
   (R)-carnitinyl-CoA(3-) <=> (S)-carnitinyl-CoA(3-)  (cytosol)
   Genes: PAGKAEPF_03996
   Rhea 30539

6. Crotonobetaine-CoA Ligase
   ATP(4-) + coenzyme A(4-) + (E)-4-(trimethylammonio)but-2-enoate => ADP(3-) + (E)-4-(trimethylammonio)but-2-enoyl-CoA(3-) + phosphate  (cytosol)
   Genes: PAGKAEPF_03997

7. ATP synthase (four protons for one ATP) (periplasm), EC 3.6.3.14
   ADP(3-) [cytosol] + 4 hydron [periplasm] + phosphate [cytosol] <=> ATP(4-) [cytosol] + H2O [cytosol] + 3 hydron [cytosol]
   Genes: (PAGKAEPF_03289 and PAGKAEPF_03281 and PAGKAEPF_03283 and PAGKAEPF_03285 and PAGKAEPF_03284 and PAGKAEPF_03282 and PAGKAEPF_03288 and PAGKAEPF_03286 and PAGKAEPF_03287) or (PAGKAEPF_03281 and PAGKAEPF_03283 and PAGKAEPF_03285 and PAGKAEPF_03284 and PAGKAEPF_03282 and PAGKAEPF_03288 and PAGKAEPF_03286 and PAGKAEPF_03287)

8. polyphosphate kinase
   ATP(4-) + diphosphate(3-) => ADP(3-) + triphosphate(4-)  (cytosol)
   Genes: PAGKAEPF_02033
   Rhea 29423

9. polyphosphate kinase
   ATP(4-) + phosphate => ADP(3-) + diphosphate(3-)  (cytosol)
   Genes: PAGKAEPF_02033
   Rhea 29431

10. D-Carnitine-CoA Ligase
   ATP(4-) + coenzyme A(4-) + (S)-carnitine => ADP(3-) + (S)-carnitinyl-CoA(3-) + phosphate  (cytosol)
   Genes: PAGKAEPF_03997
   Rhea 30543

11. Carnitine-CoA Ligase
   ATP(4-) + coenzyme A(4-) + (R)-carnitine => ADP(3-) + (R)-carnitinyl-CoA(3-) + phosphate  (cytosol)
   Genes: PAGKAEPF_03997

12. NADH dehydrogenase (demethylmenaquinone-8 & 0 protons)
   2-demethylmenaquinone-8 + hydron + NADH(2-) => 2-demethylmenaquinol-8 + NAD(1-)  (cytosol)
   Genes: PAGKAEPF_00616 or PAGKAEPF_00514 or PAGKAEPF_04006 or PAGKAEPF_03263
   Rhea 30507

13. Trimethylamine N-oxide reductase (demethylmenaquinol 8)
   2-demethylmenaquinol-8 + hydron + trimethylamine N-oxide => 2-demethylmenaquinone-8 + H2O + trimethylammonium  (cytosol)
   Genes: PAGKAEPF_00360 and PAGKAEPF_00361 and PAGKAEPF_00359
   Rhea 30583

14. glycerol-3-phosphate dehydrogenase (demethylmenaquinone-8), EC 1.1.99.5
   2-demethylmenaquinone-8 + sn-glycerol 3-phosphate(2-) => 2-demethylmenaquinol-8 + glycerone phosphate(2-)  (cytosol)
   Genes: PAGKAEPF_01736 and PAGKAEPF_01735 and PAGKAEPF_01734

15. Dimethyl sulfoxide reductase (Demethylmenaquinol 8)
   2-demethylmenaquinol-8 + dimethyl sulfoxide => 2-demethylmenaquinone-8 + dimethyl sulfide + H2O  (cytosol)
   Genes: PAGKAEPF_00360 and PAGKAEPF_00361 and PAGKAEPF_00359
   Rhea 30587

16. NADPH Quinone Reductase (2-Demethylmenaquinone-8)
   2-demethylmenaquinone-8 + hydron + NADPH(4-) => 2-demethylmenaquinol-8 + NADP(3-)  (cytosol)
   Genes: PAGKAEPF_02541
   Rhea 30511

17. Trimethylamine N-oxide reductase (demethylmenaquinol 8) (periplasm)
   2-demethylmenaquinol-8 [cytosol] + hydron [periplasm] + trimethylamine N-oxide [periplasm] => 2-demethylmenaquinone-8 [cytosol] + H2O [periplasm] + trimethylammonium [periplasm]
   Genes: (PAGKAEPF_00507 and PAGKAEPF_00506) or (PAGKAEPF_01351 and PAGKAEPF_01352)

18. Hydrogenase (Demethylmenaquinone-8: 2 protons) (periplasm), EC 1.18.99.1
   2-demethylmenaquinone-8 [cytosol] + dihydrogen [cytosol] + 2 hydron [cytosol] => 2-demethylmenaquinol-8 [cytosol] + 2 hydron [periplasm]
   Genes: (PAGKAEPF_00484 and PAGKAEPF_00485 and PAGKAEPF_00483) or (PAGKAEPF_02513 and PAGKAEPF_02516 and PAGKAEPF_02515 and PAGKAEPF_02514)

19. Dimethyl sulfoxide reductase (Demethylmenaquinol 8) (periplasm)
   2-demethylmenaquinol-8 [cytosol] + dimethyl sulfoxide [periplasm] => 2-demethylmenaquinone-8 [cytosol] + dimethyl sulfide [periplasm] + H2O [periplasm]
   Genes: PAGKAEPF_01351 and PAGKAEPF_01352

20. NADH dehydrogenase (demethylmenaquinone-8 & 3 protons) (periplasm), EC 1.6.5.3
   2-demethylmenaquinone-8 [cytosol] + 4 hydron [cytosol] + NADH(2-) [cytosol] => 2-demethylmenaquinol-8 [cytosol] + 3 hydron [periplasm] + NAD(1-) [cytosol]
   Genes: PAGKAEPF_01776 and PAGKAEPF_01774 and PAGKAEPF_01781 and PAGKAEPF_01779 and PAGKAEPF_01775 and PAGKAEPF_01785 and PAGKAEPF_01773 and PAGKAEPF_01784 and PAGKAEPF_01780 and PAGKAEPF_01778 and PAGKAEPF_01783 and PAGKAEPF_01777 and PAGKAEPF_01782

21. NAD(P) transhydrogenase (periplasm), EC 1.6.1.1
   2 hydron [periplasm] + NADH(2-) [cytosol] + NADP(3-) [cytosol] => 2 hydron [cytosol] + NAD(1-) [cytosol] + NADPH(4-) [cytosol]
   Genes: PAGKAEPF_01060 and PAGKAEPF_01061

22. NADH dehydrogenase (menaquinone-8 & 0 protons)
   hydron + menaquinone-8 + NADH(2-) => menaquinol-8 + NAD(1-)  (cytosol)
   Genes: PAGKAEPF_00616 or PAGKAEPF_03263 or PAGKAEPF_04006 or PAGKAEPF_00514
   Rhea 29243

23. Dimethyl sulfoxide reductase (Menaquinol 8)
   dimethyl sulfoxide + menaquinol-8 => dimethyl sulfide + H2O + menaquinone-8  (cytosol)
   Genes: (PAGKAEPF_01047 and PAGKAEPF_01048 and PAGKAEPF_01046 and PAGKAEPF_01045) or (PAGKAEPF_00360 and PAGKAEPF_00361 and PAGKAEPF_00359)
   Rhea 29203

24. glycerol-3-phosphate dehydrogenase (menaquinone-8)
   sn-glycerol 3-phosphate(2-) + menaquinone-8 => glycerone phosphate(2-) + menaquinol-8  (cytosol)
   Genes: PAGKAEPF_01736 and PAGKAEPF_01735 and PAGKAEPF_01734
   Rhea 29223

25. Trimethylamine N-oxide reductase (menaquinol 8)
   hydron + menaquinol-8 + trimethylamine N-oxide => H2O + menaquinone-8 + trimethylammonium  (cytosol)
   Genes: (PAGKAEPF_00360 and PAGKAEPF_00361 and PAGKAEPF_00359) or (PAGKAEPF_01047 and PAGKAEPF_01048 and PAGKAEPF_01046 and PAGKAEPF_01045)
   Rhea 29279

26. Hydrogenase (menaquinone8: 2 protons) (periplasm)
   dihydrogen [cytosol] + 2 hydron [cytosol] + menaquinone-8 [cytosol] => 2 hydron [periplasm] + menaquinol-8 [cytosol]
   Genes: (PAGKAEPF_00484 and PAGKAEPF_00485 and PAGKAEPF_00483) or (PAGKAEPF_02513 and PAGKAEPF_02516 and PAGKAEPF_02515 and PAGKAEPF_02514)

27. Trimethylamine N-oxide reductase (menaquinol 8) (periplasm)
   hydron [periplasm] + menaquinol-8 [cytosol] + trimethylamine N-oxide [periplasm] => H2O [periplasm] + menaquinone-8 [cytosol] + trimethylammonium [periplasm]
   Genes: (PAGKAEPF_00507 and PAGKAEPF_00506) or (PAGKAEPF_01351 and PAGKAEPF_01352)

28. L-Lactate dehydrogenase (menaquinone), EC 1.1.2.3
   (S)-lactate + menaquinone-8 => menaquinol-8 + pyruvate  (cytosol)
   Genes: (PAGKAEPF_04272 and PAGKAEPF_04274 and PAGKAEPF_04273) or PAGKAEPF_03156

29. Dimethyl sulfoxide reductase (Menaquinol 8) (periplasm)
   dimethyl sulfoxide [periplasm] + menaquinol-8 [cytosol] => dimethyl sulfide [periplasm] + H2O [periplasm] + menaquinone-8 [cytosol]
   Genes: PAGKAEPF_01351 and PAGKAEPF_01352

30. NADPH Quinone Reductase (Menaquinone-8)
   hydron + menaquinone-8 + NADPH(4-) => menaquinol-8 + NADP(3-)  (cytosol)
   Genes: PAGKAEPF_02541
   Rhea 29115

31. cytochrome oxidase bd (menaquinol-8: 2 protons) (periplasm)
   2 hydron [cytosol] + menaquinol-8 [cytosol] + 0.5 dioxygen [cytosol] => H2O [cytosol] + 2 hydron [periplasm] + menaquinone-8 [cytosol]
   Genes: PAGKAEPF_00489 and PAGKAEPF_00490

32. NADH dehydrogenase (menaquinone-8 & 3 protons) (periplasm), EC 1.6.5.3
   4 hydron [cytosol] + menaquinone-8 [cytosol] + NADH(2-) [cytosol] => 3 hydron [periplasm] + menaquinol-8 [cytosol] + NAD(1-) [cytosol]
   Genes: PAGKAEPF_01776 and PAGKAEPF_01774 and PAGKAEPF_01781 and PAGKAEPF_01779 and PAGKAEPF_01775 and PAGKAEPF_01785 and PAGKAEPF_01773 and PAGKAEPF_01784 and PAGKAEPF_01780 and PAGKAEPF_01778 and PAGKAEPF_01783 and PAGKAEPF_01777 and PAGKAEPF_01782

33. quinol monooxygenase (menaquinol 8)
   menaquinol-8 + 2 dioxygen => 2 hydron + menaquinone-8 + 2 superoxide  (cytosol)
   Genes: PAGKAEPF_02542
   Rhea 29183

34. nitrite Reductase (NADH), EC 1.7.1.15, 1.7.1.4
   5 hydron + 3 NADH(2-) + nitrite => 2 H2O + 3 NAD(1-) + ammonium  (cytosol)
   Genes: PAGKAEPF_02883 and PAGKAEPF_02882

35. NAD transhydrogenase, EC 1.6.1.1, 1.6.1.2, 1.6.1.3
   NAD(1-) + NADPH(4-) => NADH(2-) + NADP(3-)  (cytosol)
   Genes: PAGKAEPF_03537
   Rhea 11692

36. NADH dehydrogenase (ubiquinone-8 )
   hydron + NADH(2-) + ubiquinone-8 => NAD(1-) + ubiquinol-8  (cytosol)
   Genes: PAGKAEPF_00616 or PAGKAEPF_04006 or PAGKAEPF_03263 or PAGKAEPF_00514
   Rhea 29107

37. NADH dehydrogenase (ubiquinone-8 & 3 protons) (periplasm), EC 1.6.5.3
   4 hydron [cytosol] + NADH(2-) [cytosol] + ubiquinone-8 [cytosol] => 3 hydron [periplasm] + NAD(1-) [cytosol] + ubiquinol-8 [cytosol]
   Genes: PAGKAEPF_01776 and PAGKAEPF_01774 and PAGKAEPF_01781 and PAGKAEPF_01779 and PAGKAEPF_01775 and PAGKAEPF_01785 and PAGKAEPF_01773 and PAGKAEPF_01784 and PAGKAEPF_01780 and PAGKAEPF_01778 and PAGKAEPF_01783 and PAGKAEPF_01777 and PAGKAEPF_01782

38. cytochrome oxidase bd (ubiquinol-8: 2 protons) (periplasm)
   2 hydron [cytosol] + 0.5 dioxygen [cytosol] + ubiquinol-8 [cytosol] => H2O [cytosol] + 2 hydron [periplasm] + ubiquinone-8 [cytosol]
   Genes: (PAGKAEPF_00489 and PAGKAEPF_00490) or (PAGKAEPF_04663 and PAGKAEPF_04662 and PAGKAEPF_04664)

39. NADPH Quinone Reductase (Ubiquinone-8)
   hydron + NADPH(4-) + ubiquinone-8 => NADP(3-) + ubiquinol-8  (cytosol)
   Genes: PAGKAEPF_02541
   Rhea 29111

40. hydrogenase (ubiquinone-8: 2 protons) (periplasm)
   dihydrogen [cytosol] + 2 hydron [cytosol] + ubiquinone-8 [cytosol] => 2 hydron [periplasm] + ubiquinol-8 [cytosol]
   Genes: (PAGKAEPF_00484 and PAGKAEPF_00485 and PAGKAEPF_00483) or (PAGKAEPF_02513 and PAGKAEPF_02516 and PAGKAEPF_02515 and PAGKAEPF_02514) or (PAGKAEPF_02225 and PAGKAEPF_02226 and PAGKAEPF_02227 and PAGKAEPF_02223 and PAGKAEPF_02224 and PAGKAEPF_02222)

41. cytochrome oxidase bo3 (ubiquinol-8: 4 protons) (periplasm)
   4 hydron [cytosol] + 0.5 dioxygen [cytosol] + ubiquinol-8 [cytosol] => H2O [cytosol] + 4 hydron [periplasm] + ubiquinone-8 [cytosol]
   Genes: PAGKAEPF_04391 and PAGKAEPF_04390 and PAGKAEPF_04388 and PAGKAEPF_04389

42. formate dehydrogenase (quinone-8) (periplasm)
   formate [periplasm] + 2 hydron [cytosol] + ubiquinone-8 [cytosol] => CO2 [periplasm] + hydron [periplasm] + ubiquinol-8 [cytosol]
   Genes: (PAGKAEPF_03442 and PAGKAEPF_03444 and PAGKAEPF_03441) or (PAGKAEPF_00930 and PAGKAEPF_00933 and PAGKAEPF_00932)

43. Formate Dehydrogenase (menaquinone-8) (periplasm)
   formate [periplasm] + 2 hydron [cytosol] + menaquinone-8 [cytosol] => CO2 [periplasm] + hydron [periplasm] + menaquinol-8 [cytosol]
   Genes: (PAGKAEPF_00930 and PAGKAEPF_00933 and PAGKAEPF_00932) or (PAGKAEPF_03442 and PAGKAEPF_03444 and PAGKAEPF_03441)

44. pyruvate oxidase
   H2O + pyruvate + ubiquinone-8 => acetate + CO2 + ubiquinol-8  (cytosol)
   Genes: PAGKAEPF_04803

45. Glucose dehydrogenase (ubiquinone-8 as acceptor) (periplasm)
   D-glucopyranose [periplasm] + H2O [periplasm] + ubiquinone-8 [cytosol] => D-gluconate [periplasm] + hydron [periplasm] + ubiquinol-8 [cytosol]
   Genes: PAGKAEPF_04080 or PAGKAEPF_04768

46. L-Lactate dehydrogenase (ubiquinone), EC 1.1.2.3
   (S)-lactate + ubiquinone-8 => pyruvate + ubiquinol-8  (cytosol)
   Genes: (PAGKAEPF_04274 and PAGKAEPF_04272 and PAGKAEPF_04273) or PAGKAEPF_03156

47. D-lactate dehydrogenase
   (R)-lactate + ubiquinone-8 => pyruvate + ubiquinol-8  (cytosol)
   Genes: PAGKAEPF_01626
   Rhea 29079

48. quinol monooxygenase (Ubiquinol-8)
   2 dioxygen + ubiquinol-8 => 2 hydron + 2 superoxide + ubiquinone-8  (cytosol)
   Genes: PAGKAEPF_02542
   Rhea 29175

49. succinate dehydrogenase (irreversible)
   ubiquinone-8 + succinate(2-) => fumarate(2-) + ubiquinol-8  (cytosol)
   Genes: PAGKAEPF_04651 and PAGKAEPF_04652 and PAGKAEPF_04653 and PAGKAEPF_04654
   Rhea 29187

Genes: PAGKAEPF_01736, PAGKAEPF_01735, PAGKAEPF_01734, PAGKAEPF_02942, PAGKAEPF_04803, PAGKAEPF_00616, PAGKAEPF_00514, PAGKAEPF_04006, PAGKAEPF_03263, PAGKAEPF_01047, PAGKAEPF_01048, PAGKAEPF_01046, PAGKAEPF_01045, PAGKAEPF_00360, PAGKAEPF_00361, PAGKAEPF_00359, PAGKAEPF_03998, PAGKAEPF_03996, PAGKAEPF_03537, PAGKAEPF_02883, PAGKAEPF_02882, PAGKAEPF_01060, PAGKAEPF_01061, PAGKAEPF_00507, PAGKAEPF_00506, PAGKAEPF_01351, PAGKAEPF_01352, PAGKAEPF_03289, PAGKAEPF_03281, PAGKAEPF_03283, PAGKAEPF_03285, PAGKAEPF_03284, PAGKAEPF_03282, PAGKAEPF_03288, PAGKAEPF_03286, PAGKAEPF_03287, PAGKAEPF_04080, PAGKAEPF_04768, PAGKAEPF_00484, PAGKAEPF_00485, PAGKAEPF_00483, PAGKAEPF_02513, PAGKAEPF_02516, PAGKAEPF_02515, PAGKAEPF_02514, PAGKAEPF_00489, PAGKAEPF_00490, PAGKAEPF_04663, PAGKAEPF_04662, PAGKAEPF_04664, PAGKAEPF_04272, PAGKAEPF_04274, PAGKAEPF_04273, PAGKAEPF_03156, PAGKAEPF_02541, PAGKAEPF_02033, PAGKAEPF_01626, PAGKAEPF_02542, PAGKAEPF_02225, PAGKAEPF_02226, PAGKAEPF_02227, PAGKAEPF_02223, PAGKAEPF_02224, PAGKAEPF_02222, PAGKAEPF_04391, PAGKAEPF_04390, PAGKAEPF_04388, PAGKAEPF_04389, PAGKAEPF_04651, PAGKAEPF_04652, PAGKAEPF_04653, PAGKAEPF_04654, PAGKAEPF_01776, PAGKAEPF_01774, PAGKAEPF_01781, PAGKAEPF_01779, PAGKAEPF_01775, PAGKAEPF_01785, PAGKAEPF_01773, PAGKAEPF_01784, PAGKAEPF_01780, PAGKAEPF_01778, PAGKAEPF_01783, PAGKAEPF_01777, PAGKAEPF_01782, PAGKAEPF_03997, PAGKAEPF_03442, PAGKAEPF_03444, PAGKAEPF_03441, PAGKAEPF_00930, PAGKAEPF_00933, PAGKAEPF_00932

Subsystem: Oxidative Phosphorylation